Path2Models BMID000000142629: Carbon fixation pathways in prokaryotes
Organism: Lactococcus lactis subsp. lactis IO-1
17 reactions and 26 genes.
The model assigns no subsystems; reactions are grouped by the KEGG pathway of their KEGG reaction, so a group may be only a fragment of its pathway. Arrows are two-way because the pipeline did not curate directions.

1. isocitrate hydro-lyase (cis-aconitate-forming), EC 4.2.1.3
   H2O + cis-aconitate(3-) <-> isocitrate(3-)  (intracellular)
   Genes: lilo_0539

2. Isocitrate:NADP+ oxidoreductase (decarboxylating), EC 1.1.1.42
   CO(2) + 2-oxoglutarate + NADPH <-> NADP(+) + isocitrate(3-)  (intracellular)
   Genes: lilo_0540

3. 5,10-methylenetetrahydrofolate:NADP+ oxidoreductase, EC 1.5.1.5
   (6R)-5,10-methylenetetrahydrofolate + NADP(+) <-> (6R)-5,10-methenyltetrahydrofolate + NADPH  (intracellular)
   Genes: lilo_0789

4. 5,10-Methenyltetrahydrofolate 5-hydrolase (decyclizing), EC 3.5.4.9, 6.3.4.3
   H2O + (6R)-5,10-methenyltetrahydrofolate <-> H(+) + 10-formyltetrahydrofolate(2-)  (intracellular)
   Genes: lilo_0789

5. Formate:tetrahydrofolate ligase (ADP-forming), EC 3.5.4.9, 6.3.4.3
   ATP + formate + (6S)-5,6,7,8-tetrahydrofolate <-> 10-formyltetrahydrofolate(2-) + ADP + phosphate  (intracellular)
   Genes: lilo_0883 or lilo_1439 or lilo_1444

6. citrate hydro-lyase (cis-aconitate-forming), EC 4.2.1.3, 4.2.1.4
   H2O + cis-aconitate(3-) <-> citrate  (intracellular)
   Genes: lilo_0539

7. acetyl-CoA:oxaloacetate C-acetyltransferase [(pro-S)-carboxymethyl-forming, ADP-phosphorylating], EC 2.3.3.8, 4.1.3.6
   CoA + citrate + ATP <-> acetyl-CoA(4-) + oxaloacetate + ADP + phosphate  (intracellular)
   Genes: lilo_0538

8. Acetyl-CoA:acetyl-CoA C-acetyltransferase, EC 2.3.1.16, 2.3.1.9
   CoA + acetoacetyl-CoA(4-) <-> 2 acetyl-CoA(4-)  (intracellular)
   Genes: lilo_1495 or lilo_1766

9. acetyl-CoA:phosphate acetyltransferase, EC 2.3.1.8
   CoA + acetyl phosphate(2-) <-> acetyl-CoA(4-) + phosphate  (intracellular)
   Genes: lilo_1637

10. Acetyl-CoA:carbon-dioxide ligase (ADP-forming), EC 6.4.1.2
   H(+) + malonyl-CoA(5-) + ADP + phosphate <-> acetyl-CoA(4-) + ATP + bicarbonate  (intracellular)
   Genes: lilo_0707 or lilo_0709 or lilo_0710 or lilo_0711

11. Pyruvate:carbon-dioxide ligase (ADP-forming), EC 6.4.1.1
   pyruvate + ATP + bicarbonate <-> H(+) + oxaloacetate + ADP + phosphate  (intracellular)
   Genes: lilo_0537

12. pyruvate:ferredoxin 2-oxidoreductase (CoA-acetylating), EC 1.2.7.-, 1.2.7.1
   H(+) + CO(2) + reduced ferredoxin + acetyl-CoA(4-) <-> CoA + oxidized ferredoxin + pyruvate  (intracellular)
   Genes: lilo_0033 or lilo_0034 or lilo_0035 or lilo_0036 or lilo_0532 or lilo_0387

13. 2-oxoglutarate:ferredoxin oxidoreductase (decarboxylating), EC 1.2.7.3
   2 H(+) + CO(2) + 2 reduced ferredoxin + succinyl-CoA(5-) <-> CoA + 2 oxidized ferredoxin + 2-oxoglutarate  (intracellular)
   Genes: lilo_0033

14. ATP:pyruvate,water phosphotransferase, EC 2.7.9.2
   H2O + pyruvate + ATP <-> 2 H(+) + AMP + phosphoenolpyruvate + phosphate  (intracellular)
   Genes: lilo_1306

15. ATP:acetate phosphotransferase, EC 2.7.2.1, 2.7.2.15
   acetyl phosphate(2-) + ADP <-> acetate + ATP  (intracellular)
   Genes: lilo_2001 or lilo_2002

16. Succinate:(acceptor) oxidoreductase, EC 1.3.5.1, 1.3.99.1
   H(+) + succinate(2-) + FAD <-> H(+) + FADH2 + fumarate(2-)  (intracellular)
   Genes: lilo_1026

17. 5-methyltetrahydrofolate:NAD+ oxidoreductase, EC 1.5.1.20
   H(+) + NADH(2-) + (6R)-5,10-methylenetetrahydrofolate <-> 5-methyltetrahydrofolate(2-) + NAD(+)  (intracellular)
   Genes: lilo_1192

Genes: lilo_0539, lilo_0537, lilo_1495, lilo_1766, lilo_1637, lilo_2001, lilo_2002, lilo_0540, lilo_0707, lilo_0709, lilo_0710, lilo_0711, lilo_1026, lilo_1192, lilo_0789, lilo_0883, lilo_1439, lilo_1444, lilo_0033, lilo_0034, lilo_0035, lilo_0036, lilo_0532, lilo_0387, lilo_0538, lilo_1306